One subsystem of Gut microbiome atlas model msp_1263c, a genome-scale metabolic model of Prevotella sp. UBA641 (metagenomic species pangenome msp_1263c): 8 reactions.
The model file names no subsystems; reactions are grouped by the subsystem or pathway that their identifiers have in BiGG, VMH, KEGG or MetaCyc, so a group may be only a fragment of its pathway.

- H2O + Taurocholate ⇌ Taurine + Cholate in the cytosol. Taurocholate amidohydrolase (EC 3.5.1.24), no gene assigned.
- H2O + Taurochenodeoxycholate ⇌ Taurine + Chenodiol in the cytosol. chenodeoxycholoyltaurine amidohydrolase (EC 3.5.1.24, 3.5.1.74), no gene assigned.
- H2O + Glycochenodeoxycholate ⇌ Glycine + Chenodiol in the cytosol. Glycochenodeoxycholate amidohydrolase (EC 3.5.1.24), no gene assigned.
- H2O + Glycocholate ⇌ Glycine + Cholate in the cytosol. Glycocholate amidohydrolase (EC 3.5.1.24), no gene assigned.
- NADH + H+ + 7alpha-Hydroxy-5beta-cholestan-3-one → NAD + 5beta-Cholestane-3alpha,7alpha-diol in the cytosol. 3alpha,7alpha-Dihydroxy-5beta-cholestane:NAD+ oxidoreductase (EC 1.1.1.50, 1.1.1.53), no gene assigned.
- NADPH + H+ + 7alpha-Hydroxy-5beta-cholestan-3-one → NADP + 5beta-Cholestane-3alpha,7alpha-diol in the cytosol. 3alpha,7alpha-Dihydroxy-5beta-cholestane:NADP+ oxidoreductase (EC 1.1.1.50, 1.1.1.53), no gene assigned.
- NADH + H+ + 7alpha,12alpha-Dihydroxy-5beta-cholestan-3-one → NAD + 3alpha,7alpha,12alpha-Trihydroxycoprostane in the cytosol. 3alpha,7alpha,12alpha-Trihydroxy-5beta-cholestane:NAD+ (EC 1.1.1.50, 1.1.1.53), no gene assigned.
- NADPH + H+ + 7alpha,12alpha-Dihydroxy-5beta-cholestan-3-one → NADP + 3alpha,7alpha,12alpha-Trihydroxycoprostane in the cytosol. 3alpha,7alpha,12alpha-Trihydroxy-5beta-cholestane:NADP+ (EC 1.1.1.50, 1.1.1.53), no gene assigned.

Subsystem: Primary bile acid biosynthesis